One subsystem of AGORA 1.03 Halococcus morrhuae DSM1307, a genome-scale metabolic model of Halococcus morrhuae DSM1307: 5 reactions and 6 genes.

- (R)-5-Diphosphomevalonate + ATP → ADP + carbon dioxide + Isopentenyl diphosphate + hydrogenphosphate in the cytosol. Diphosphomevalonate Decarboxylase, Cytosol, encoded by g.224181.CDS.2117.
- Isopentenyl diphosphate ⇌ Dimethylallyl diphosphate in the cytosol. Isopentenyl-Diphosphate D-Isomerase (EC 5.3.3.2), encoded by g.224181.CDS.1920.
- 2 proton + Hydroxymethylglutaryl-CoA + 2 Nicotinamide adenine dinucleotide - reduced → Coenzyme A + (R)-mevalonate + 2 Nicotinamide adenine dinucleotide in the cytosol. Hydroxymethylglutaryl CoA reductase (ir), encoded by g.224181.CDS.2672.
- ATP + (R)-mevalonate → (R)-5-phosphonatomevalonate(3-) + ADP + proton in the cytosol. Mevalonate Kinase (ATP) Cytosol, encoded by g.224181.CDS.2540 or g.224181.CDS.1674.
- Coenzyme A + proton + Hydroxymethylglutaryl-CoA ⇌ Acetoacetyl-CoA + Acetyl-CoA + Water in the cytosol. Hydroxymethylglutaryl CoA synthase (EC 2.3.3.10), encoded by g.224181.CDS.2982.

Genes: g.224181.CDS.2117, g.224181.CDS.2672, g.224181.CDS.2982, g.224181.CDS.1920, g.224181.CDS.2540, g.224181.CDS.1674

Subsystem: Squalene and cholesterol synthesis